Folate biosynthesis in Thiobacillus denitrificans ATCC 25259
Subsystem of KBase model GCF_000012745.1, a genome-scale metabolic model of Thiobacillus denitrificans ATCC 25259. It holds 15 reactions and 11 genes.
The model file names no subsystems; reactions are grouped by the subsystem or pathway that their identifiers have in BiGG, VMH, KEGG or MetaCyc, so a group may be only a fragment of its pathway.

1. 5,6,7,8-tetrahydrobiopterin:NAD+ oxidoreductase, EC 1.5.1.34, 1.6.99.7
   NADH + H+ + Dihydrobiopterin <-> NAD + Tetrahydrobiopterin  (cytosol)
   Genes: TBD_RS08660
   KEGG R01793

2. 5,6,7,8-tetrahydrobiopterin:NADP+ oxidoreductase, EC 1.5.1.34
   NADPH + H+ + Dihydrobiopterin <-> NADP + Tetrahydrobiopterin  (cytosol)
   Genes: TBD_RS08660
   KEGG R01794

3. chorismate:L-glutamine aminotransferase, EC 2.6.1.85
   L-Glutamine + Chorismate <-> L-Glutamate + ADC  (cytosol)
   Genes: TBD_RS11170 or TBD_RS11170 or TBD_RS07730
   KEGG R01716

4. 7,8-dihydropteroate:L-glutamate ligase (ADP-forming), EC 6.3.2.12, 6.3.2.17
   ATP + L-Glutamate + Dihydropteroate -> ADP + Phosphate + H+ + Dihydrofolate  (cytosol)
   Genes: TBD_RS09585
   KEGG R02237

5. Tetrahydrofolate:L-glutamate gamma-ligase (ADP-forming), EC 6.3.2.17
   ATP + L-Glutamate + Tetrahydrofolate -> ADP + Phosphate + H+ + THF-L-glutamate  (cytosol)
   Genes: TBD_RS09585
   KEGG R00942

6. 4-amino-4-deoxychorismate pyruvate-lyase, EC 4.1.3.38
   ADC -> Pyruvate + H+ + ABEE  (cytosol)
   Genes: TBD_RS07725
   KEGG R05553

7. 2-amino-4-hydroxy-6-hydroxymethyl-7,8-dihydropteridine-diphosphate:4-aminobenzoate 2-amino-4-hydroxydihydropteridine-6-methenyltransferase, EC 2.5.1.15
   ABEE + 2-Amino-4-hydroxy-6-hydroxymethyl-7-8-dihydropteridinediphosphate -> PPi + H+ + Dihydropteroate  (cytosol)
   Genes: TBD_RS05705
   KEGG R03067

8. 2-amino-4-hydroxy-6-hydroxymethyl-7,8-dihydropteridine:4-aminobenzoate 2-amino-4-hydroxydihydropteridine-6-methenyltransferase, EC 2.5.1.15
   ABEE + 6-hydroxymethyl dihydropterin <-> H2O + Dihydropteroate  (cytosol)
   Genes: TBD_RS05705
   KEGG R03066

9. GTP 8,9-hydrolase, EC 3.5.4.16
   H2O + GTP -> Formamidopyrimidine nucleoside triphosphate  (cytosol)
   Genes: (TBD_RS02435 and TBD_RS01210) or TBD_RS04450
   KEGG R00428

10. formamidopyrimidine nucleoside triphosphate amidohydrolase, EC 3.5.4.16
   H2O + Formamidopyrimidine nucleoside triphosphate <-> Formate + H+ + 2,5-Diaminopyrimidine nucleoside triphosphate  (cytosol)
   Genes: (TBD_RS02435 and TBD_RS01210) or TBD_RS04450
   KEGG R05046

11. 2,5-Diaminopyrimidine nucleoside triphosphate mutase, EC 3.5.4.16
   2,5-Diaminopyrimidine nucleoside triphosphate <-> 2,5-Diamino-6-(5'-triphosphoryl-3',4'-trihydroxy-2'-oxopentyl)- amino-4-oxopyrimidine  (cytosol)
   Genes: (TBD_RS02435 and TBD_RS01210) or TBD_RS04450
   KEGG R05048

12. 2-Amino-4-hydroxy-6-(erythro-1,2,3-trihydroxypropyl) dihydropteridine triphosphate hydrolase, EC 3.5.4.16
   2,5-Diamino-6-(5'-triphosphoryl-3',4'-trihydroxy-2'-oxopentyl)- amino-4-oxopyrimidine -> H2O + 7,8-Dihydroneopterin 3'-triphosphate  (cytosol)
   Genes: (TBD_RS02435 and TBD_RS01210) or TBD_RS04450
   KEGG R04639

13. 2-Amino-4-hydroxy-6-(erythro-1,2,3-trihydroxypropyl) dihydropteridine triphosphate phosphohydrolase (alkaline optimum), EC 3.1.3.1
   3 H2O + 7,8-Dihydroneopterin 3'-triphosphate -> 3 Phosphate + 3 H+ + Dihydroneopterin  (cytosol)
   KEGG R04620

14. 2-amino-4-hydroxy-6-(D-erythro-1,2,3-trihydroxypropyl)-7,8-dihydropteridine glycolaldehyde-lyase, EC 4.1.2.25
   Dihydroneopterin <-> Glycolaldehyde + 6-hydroxymethyl dihydropterin  (cytosol)
   Genes: TBD_RS11950
   KEGG R03504

15. ATP:2-amino-4-hydroxy-6-hydroxymethyl-7,8-dihydropteridine 6'-pyrophosphotransferase, EC 2.7.6.3
   ATP + 6-hydroxymethyl dihydropterin <-> AMP + H+ + 2-Amino-4-hydroxy-6-hydroxymethyl-7-8-dihydropteridinediphosphate  (cytosol)
   Genes: TBD_RS10295
   KEGG R03503